One subsystem of AAA027M14 (joshamilton/Hamilton_acI_2017), a genome-scale metabolic model of an organism or community that the file does not name: 6 reactions and 6 genes.
The model file names no subsystems; reactions are grouped by the subsystem or pathway that their identifiers have in BiGG, VMH, KEGG or MetaCyc, so a group may be only a fragment of its pathway.

1. Chorismate hydroxymutase, EC 5.4.4.2, 5.4.99.6
   Chorismate ⇌ Isochorismate  (cytosol)
   Genes: AAA027M14_CDS_952 or AAA027M14_CDS_952

2. 2-succinyl-5-enolpyruvyl-6-hydroxy-3-cyclohexene-1-carboxylate, EC 2.2.1.9
   2-Oxoglutarate + Isochorismate → 2-Succinyl-5-enolpyruvyl-6-hydroxy-3-cyclohexene-1-carboxylate  (cytosol)
   Genes: AAA027M14_CDS_951

3. L-Tyrosine:2-oxoglutarate aminotransferase, EC 2.6.1.1, 2.6.1.5, 2.6.1.57
   L-Tyrosine ⇌ p-hydroxyphenylpyruvate  (cytosol)
   Genes: AAA027M14_CDS_1289 and unknown gene

4. O-succinylbenzoate-CoA synthase, EC 4.2.1.113
   SHCHC → Succinylbenzoate  (cytosol)
   Genes: AAA027M14_CDS_950

5. O-Succinylbenzoate:CoA ligase (AMP-forming), EC 6.2.1.26
   Succinylbenzoate → Succinylbenzoyl-CoA  (cytosol)
   Genes: AAA027M14_CDS_948

6. rxn05024, EC 4.1.3.36
   Succinylbenzoyl-CoA → 1,4-Dihydroxy-2-naphthoyl-CoA  (cytosol)
   Genes: AAA027M14_CDS_949

Genes: AAA027M14_CDS_952, AAA027M14_CDS_1289, AAA027M14_CDS_951, AAA027M14_CDS_949, AAA027M14_CDS_948, AAA027M14_CDS_950

Subsystem: Ubiquinone and other terpenoid-quinone biosynthesis